P3_A3 (Mvgnu/glyclact): Transport (part 1 of 2)
Organism: an organism or community that the file does not name
175 reactions and 194 genes.
The model file names no subsystems; reactions are grouped by the subsystem or pathway that their identifiers have in BiGG, VMH, KEGG or MetaCyc, so a group may be only a fragment of its pathway.

1. 2  hydroxymethyl phenol transport inout via proton symport (2HXMPt6)
   2 Hydroxymethyl phenol [extracellular space] + H+ [extracellular space] <-> 2 Hydroxymethyl phenol [cytosol] + H+ [cytosol]

2. 2 Phosphoglycolate transport inout via proton symport (2PGLYCt6)
   2-Phosphoglycolate [extracellular space] + H+ [extracellular space] <-> 2-Phosphoglycolate [cytosol] + H+ [cytosol]

3. N-Acetyl-D-glucosamine transport via PEP:Pyr PTS (ACGApts)
   N-Acetyl-D-glucosamine [extracellular space] + Phosphoenolpyruvate [cytosol] -> N-Acetyl-D-glucosamine 6-phosphate [cytosol] + Pyruvate [cytosol]
   Genes: AGLDBDBL_01188 and AGLDBDBL_02347 and AGLDBDBL_02348

4. Galactose transport via PTS (GALpts)
   D-Galactose [extracellular space] + Phosphoenolpyruvate [cytosol] <-> D-Galactose 6-phosphate [cytosol] + Pyruvate [cytosol]
   Genes: AGLDBDBL_01782 and AGLDBDBL_01783 and AGLDBDBL_02347 and AGLDBDBL_02348

5. Lactose transport via PEP:Pyr PTS (LACpts)
   Lactose [extracellular space] + Phosphoenolpyruvate [cytosol] <-> Lactose-6-phosphate [cytosol] + Pyruvate [cytosol]
   Genes: AGLDBDBL_01782 and AGLDBDBL_01783

6. Dipeptide transport via ABC system ala-gln (ALAGLNtr)
   Ala-Gln [extracellular space] + ATP [cytosol] + H2O [cytosol] -> ADP [cytosol] + Ala-Gln [cytosol] + H+ [cytosol] + Phosphate [cytosol]
   Genes: AGLDBDBL_00282

7. Dipeptide transport via ABC system ala-gly (ALAGLYtr)
   L-alanylglycine [extracellular space] + ATP [cytosol] + H2O [cytosol] -> ADP [cytosol] + L-alanylglycine [cytosol] + H+ [cytosol] + Phosphate [cytosol]
   Genes: AGLDBDBL_00282

8. Dipeptide transport via ABC system ala-his (ALAHIStr)
   Ala-His [extracellular space] + ATP [cytosol] + H2O [cytosol] -> ADP [cytosol] + Ala-His [cytosol] + H+ [cytosol] + Phosphate [cytosol]
   Genes: AGLDBDBL_00282

9. Dipeptide transport via ABC system ala-leu (ALALEUt)
   Ala-Leu [extracellular space] + ATP [cytosol] + H2O [cytosol] -> ADP [cytosol] + Ala-Leu [cytosol] + H+ [cytosol] + Phosphate [cytosol]
   Genes: AGLDBDBL_00282

10. Dipeptide transport via ABC system ala-thr (ALATHRtr)
   Ala-L-Thr-L [extracellular space] + ATP [cytosol] + H2O [cytosol] -> ADP [cytosol] + Ala-L-Thr-L [cytosol] + H+ [cytosol] + Phosphate [cytosol]
   Genes: AGLDBDBL_00282

11. L-alanine transport via ABC system (ALAabc)
   L-Alanine [extracellular space] + ATP [cytosol] + H2O [cytosol] -> ADP [cytosol] + L-Alanine [cytosol] + H+ [cytosol] + Phosphate [cytosol]
   Genes: AGLDBDBL_00132 or AGLDBDBL_01125

12. AMP transport inout via proton symport (AMPt6)
   AMP [extracellular space] + H+ [extracellular space] -> AMP [cytosol] + H+ [cytosol]

13. Arbutin transport via PEPPyr PTS (ARBTpts)
   Arbutin [extracellular space] + Phosphoenolpyruvate [cytosol] -> Arbutin 6-phosphate [cytosol] + Pyruvate [cytosol]
   Genes: AGLDBDBL_01121 or (AGLDBDBL_02347 and AGLDBDBL_02348)

14. L-arabinose transport via proton symport (ARBt2r)
   L-Arabinose [extracellular space] + H+ [extracellular space] -> L-Arabinose [cytosol] + H+ [cytosol]
   Genes: AGLDBDBL_02240

15. L-ascorbate transport via PEP:Pyr PTS (ASCBpts)
   L-Ascorbate [extracellular space] + Phosphoenolpyruvate [cytosol] -> L-ascorbate-6-phosphate [cytosol] + Pyruvate [cytosol]
   Genes: AGLDBDBL_01218 and AGLDBDBL_01219 and AGLDBDBL_02347 and AGLDBDBL_02348

16. Arsenite transport via diffusion (extracellular to cytoplasm) (ASO3tex_1)
   Arsenite [cytosol] <-> Arsenite [extracellular space]
   Genes: AGLDBDBL_01466

17. Arsenate transporter (ASO4t)
   Arsenate [cytosol] -> Arsenate [extracellular space]
   Genes: AGLDBDBL_01466

18. L-aspartate transport via ABC system (ASPabc), EC 3.6.3.21
   L-Aspartate [extracellular space] + ATP [cytosol] + H2O [cytosol] -> ADP [cytosol] + L-Aspartate [cytosol] + H+ [cytosol] + Phosphate [cytosol]
   Genes: AGLDBDBL_00132 or AGLDBDBL_01125 or (AGLDBDBL_02485 and AGLDBDBL_02486)

19. L aspartate reversible transport via proton symport (ASPt2r)
   L-Aspartate [extracellular space] + H+ [extracellular space] -> L-Aspartate [cytosol] + H+ [cytosol]
   Genes: AGLDBDBL_00541 or AGLDBDBL_02450 or AGLDBDBL_02468

20. Biotin ABC transporter (BTNt)
   ATP [cytosol] + Biotin [extracellular space] + H2O [cytosol] -> ADP [cytosol] + Biotin [cytosol] + H+ [cytosol] + Phosphate [cytosol]
   Genes: AGLDBDBL_00443 and AGLDBDBL_00444 and AGLDBDBL_00445 and AGLDBDBL_00514

21. Choline transport via ABC system (CHLabc)
   ATP [cytosol] + Choline [extracellular space] + H2O [cytosol] -> ADP [cytosol] + Choline [cytosol] + H+ [cytosol] + Phosphate [cytosol]
   Genes: AGLDBDBL_01369 or (AGLDBDBL_01698 and AGLDBDBL_01699 and AGLDBDBL_01700 and AGLDBDBL_01701)

22. Choline sulfate transport in via ABC system (CHOLSabc_1)
   ATP [cytosol] + Choline sulfate [extracellular space] + H2O [cytosol] -> ADP [cytosol] + Choline sulfate [cytosol] + H+ [cytosol] + Phosphate [cytosol]
   Genes: AGLDBDBL_01698 and AGLDBDBL_01699 and AGLDBDBL_01700 and AGLDBDBL_01701

23. L-carnitine transport via ABC system (CRNabc)
   ATP [cytosol] + L-Carnitine [extracellular space] + H2O [cytosol] -> ADP [cytosol] + L-Carnitine [cytosol] + H+ [cytosol] + Phosphate [cytosol]
   Genes: AGLDBDBL_01698 and AGLDBDBL_01699 and AGLDBDBL_01700 and AGLDBDBL_01701

24. Crotonobetaine transport in via ABC system (CTBTabc)
   ATP [cytosol] + Crotonobetaine [extracellular space] + H2O [cytosol] -> ADP [cytosol] + Crotonobetaine [cytosol] + H+ [cytosol] + Phosphate [cytosol]
   Genes: AGLDBDBL_00286

25. L-cysteine transport via ABC system (CYSabc), EC 3.6.3.21
   ATP [cytosol] + L-Cysteine [extracellular space] + H2O [cytosol] -> ADP [cytosol] + L-Cysteine [cytosol] + H+ [cytosol] + Phosphate [cytosol]
   Genes: AGLDBDBL_00132 or AGLDBDBL_01125 or (AGLDBDBL_01666 and AGLDBDBL_01667 and AGLDBDBL_01668)

26. Cytidine transport in via proton symport (CYTDt2)
   Cytidine [extracellular space] + H+ [extracellular space] -> Cytidine [cytosol] + H+ [cytosol]
   Genes: AGLDBDBL_02388

27. D-alanine transport via proton symport (DALAt2r)
   D-Alanine [extracellular space] + H+ [extracellular space] -> D-Alanine [cytosol] + H+ [cytosol]
   Genes: AGLDBDBL_00411 or AGLDBDBL_01177 or AGLDBDBL_02313

28. Dodecanoate transport via proton symport (DDCAt2pp)
   Dodecanoate (n-C12:0) [periplasm] + H+ [periplasm] -> Dodecanoate (n-C12:0) [cytosol] + H+ [cytosol]

29. Dextrin transport in via proton symport (DEXTRINt2)
   Dextrin [extracellular space] + H+ [extracellular space] -> Dextrin [cytosol] + H+ [cytosol]

30. Dipeptide transport via ABC system  ala asp (DIPEPabc1)
   Ala L asp L [extracellular space] + ATP [cytosol] + H2O [cytosol] -> ADP [cytosol] + Ala L asp L [cytosol] + H+ [cytosol] + Phosphate [cytosol]
   Genes: AGLDBDBL_00282

31. Dipeptide transport via ABC system  gly glu (DIPEPabc10)
   ATP [cytosol] + Gly glu L [extracellular space] + H2O [cytosol] -> ADP [cytosol] + Gly glu L [cytosol] + H+ [cytosol] + Phosphate [cytosol]
   Genes: AGLDBDBL_00282

32. Dipeptide transport via ABC system  met ala (DIPEPabc12)
   ATP [cytosol] + H2O [cytosol] + Met L ala L C8H16N2O3S [extracellular space] -> ADP [cytosol] + H+ [cytosol] + Met L ala L C8H16N2O3S [cytosol] + Phosphate [cytosol]
   Genes: AGLDBDBL_00282

33. Dipeptide transport via ABC system  gly asp (DIPEPabc13)
   ATP [cytosol] + Gly asp L [extracellular space] + H2O [cytosol] -> ADP [cytosol] + Gly asp L [cytosol] + H+ [cytosol] + Phosphate [cytosol]
   Genes: AGLDBDBL_00282

34. Dipeptide transport via ABC system  gly pro L (DIPEPabc14)
   ATP [cytosol] + Gly pro L C7H12N2O3 [extracellular space] + H2O [cytosol] -> ADP [cytosol] + Gly pro L C7H12N2O3 [cytosol] + H+ [cytosol] + Phosphate [cytosol]
   Genes: AGLDBDBL_00282

35. Dipeptide transport via ABC system  cgly (DIPEPabc15)
   ATP [cytosol] + Cys Gly [extracellular space] + H2O [cytosol] -> ADP [cytosol] + Cys Gly [cytosol] + H+ [cytosol] + Phosphate [cytosol]
   Genes: AGLDBDBL_00282

36. Dipeptide transport via ABC system  ala glu (DIPEPabc3)
   Ala L glu L [extracellular space] + ATP [cytosol] + H2O [cytosol] -> ADP [cytosol] + Ala L glu L [cytosol] + H+ [cytosol] + Phosphate [cytosol]
   Genes: AGLDBDBL_00282

37. Dipeptide transport via ABC system  gly asn (DIPEPabc8)
   ATP [cytosol] + Gly asn L [extracellular space] + H2O [cytosol] -> ADP [cytosol] + Gly asn L [cytosol] + H+ [cytosol] + Phosphate [cytosol]
   Genes: AGLDBDBL_00282

38. D-serine transport via proton symport (DSERt2)
   H+ [extracellular space] + D-Serine [extracellular space] -> H+ [cytosol] + D-Serine [cytosol]
   Genes: AGLDBDBL_00411 or AGLDBDBL_01177 or AGLDBDBL_01891 or AGLDBDBL_02313

39. Ethanolamine transport inout via proton symport (ETHAt6)
   Ethanolamine [extracellular space] + H+ [extracellular space] -> Ethanolamine [cytosol] + H+ [cytosol]

40. Iron (II) transport via ABC system (FE2abc)
   ATP [cytosol] + Fe2+ [extracellular space] + H2O [cytosol] -> ADP [cytosol] + Fe2+ [cytosol] + H+ [cytosol] + Phosphate [cytosol]
   Genes: AGLDBDBL_00272 or AGLDBDBL_01518 or AGLDBDBL_01613 or (AGLDBDBL_01986 and AGLDBDBL_02065) or (AGLDBDBL_01986 and AGLDBDBL_02770)

41. Iron transport from ferric-dicitrate via ABC system (FE3DCITabc)
   ATP [cytosol] + Fe(III)dicitrate [extracellular space] + H2O [cytosol] -> ADP [cytosol] + 2 Citrate [cytosol] + Iron (Fe3+) [cytosol] + H+ [cytosol] + Phosphate [cytosol]
   Genes: AGLDBDBL_02770

42. Citrate transport out via proton antiport (CITt3)
   Citrate [cytosol] + H+ [extracellular space] -> Citrate [extracellular space] + H+ [cytosol]

43. Citrate transport in via Ca complex (CITt14)
   Calcium [extracellular space] + Citrate [extracellular space] + H+ [extracellular space] -> Calcium [cytosol] + Citrate [cytosol] + H+ [cytosol]
   Genes: AGLDBDBL_02261

44. Iron  III  dicitrate transport via ABC system (FEDCabc)
   ATP [cytosol] + 2 Citrate [extracellular space] + Iron (Fe3+) [extracellular space] + H2O [cytosol] -> ADP [cytosol] + 2 Citrate [cytosol] + Iron (Fe3+) [cytosol] + H+ [cytosol] + Phosphate [cytosol]
   Genes: AGLDBDBL_02428 or (AGLDBDBL_02770 and AGLDBDBL_02771 and AGLDBDBL_02772)

45. Ferric iron uptake, plasma membrane (FE3t)
   Iron (Fe3+) [extracellular space] <-> Iron (Fe3+) [cytosol]
   Genes: AGLDBDBL_02698 or (AGLDBDBL_02696 and AGLDBDBL_02697)

46. Iron (III) transport via ABC system (FE3abc), EC 3.6.3.30
   ATP [cytosol] + Iron (Fe3+) [extracellular space] + H2O [cytosol] -> ADP [cytosol] + Iron (Fe3+) [cytosol] + H+ [cytosol] + Phosphate [cytosol]
   Genes: AGLDBDBL_01393 or AGLDBDBL_02428 or AGLDBDBL_02701

47. D-fructose transport via PEP:Pyr PTS (FRUpts)
   D-Fructose [extracellular space] + Phosphoenolpyruvate [cytosol] -> D-Fructose 1-phosphate [cytosol] + Pyruvate [cytosol]
   Genes: AGLDBDBL_01156 or AGLDBDBL_02296 or (AGLDBDBL_02166 and AGLDBDBL_02347 and AGLDBDBL_02348)

48. D-galactonate transport via proton symport, reversible (GALCTNt2r)
   D-Galactonate [extracellular space] + H+ [extracellular space] -> D-Galactonate [cytosol] + H+ [cytosol]

49. Galactitol transport via PEP:Pyr PTS (GALTpts)
   Galactitol [extracellular space] + Phosphoenolpyruvate [cytosol] -> Galactitol 1-phosphate [cytosol] + Pyruvate [cytosol]
   Genes: AGLDBDBL_02347 and AGLDBDBL_02348 and AGLDBDBL_02730 and AGLDBDBL_02731 and AGLDBDBL_02732

50. D-galacturonate transport via proton symport, reversible (GALURt2r)
   D-Galacturonate [extracellular space] + H+ [extracellular space] -> D-Galacturonate [cytosol] + H+ [cytosol]
   Genes: AGLDBDBL_01151

51. D galactose transport in via proton symport (GALt2)
   D-Galactose [extracellular space] + H+ [extracellular space] -> D-Galactose [cytosol] + H+ [cytosol]
   Genes: AGLDBDBL_02240

52. D-glucosamine transport via PEP:Pyr PTS (GAMpts)
   D-Glucosamine [extracellular space] + Phosphoenolpyruvate [cytosol] -> D-Glucosamine 6-phosphate [cytosol] + Pyruvate [cytosol]
   Genes: AGLDBDBL_01213 or AGLDBDBL_02302 or AGLDBDBL_02799 or (AGLDBDBL_02347 and AGLDBDBL_02348)

53. D gluconate transport via proton symport (GLCNt2ir)
   D Gluconate [extracellular space] + H+ [extracellular space] -> D Gluconate [cytosol] + H+ [cytosol]
   Genes: AGLDBDBL_01387

54. D-gluconate transport via proton symport, reversible (GLCNt2r)
   D-Gluconate [extracellular space] + H+ [extracellular space] -> D-Gluconate [cytosol] + H+ [cytosol]
   Genes: AGLDBDBL_01387

55. D-glucuronate transport via proton symport, reversible (GLCURt2r)
   D-Glucuronate [extracellular space] + H+ [extracellular space] -> D-Glucuronate [cytosol] + H+ [cytosol]
   Genes: AGLDBDBL_01151 or AGLDBDBL_02738

56. D-glucose transport via PEP:Pyr PTS (GLCpts)
   D-Glucose [extracellular space] + Phosphoenolpyruvate [cytosol] -> D-Glucose 6-phosphate [cytosol] + Pyruvate [cytosol]
   Genes: AGLDBDBL_01213 or AGLDBDBL_02296 or (AGLDBDBL_02347 and AGLDBDBL_02348 and AGLDBDBL_02459) or (AGLDBDBL_00479 and AGLDBDBL_01829 and AGLDBDBL_02347 and AGLDBDBL_02348)

57. L-glutamine transport via ABC system (GLNabc), EC 3.6.3.21
   ATP [cytosol] + L-Glutamine [extracellular space] + H2O [cytosol] -> ADP [cytosol] + L-Glutamine [cytosol] + H+ [cytosol] + Phosphate [cytosol]
   Genes: AGLDBDBL_00037 or AGLDBDBL_00132 or AGLDBDBL_01125 or AGLDBDBL_02200 or (AGLDBDBL_01123 and AGLDBDBL_02196) or (AGLDBDBL_01278 and AGLDBDBL_02200)

58. L-glutamate transport via ABC system (GLUabc), EC 3.6.3.21
   ATP [cytosol] + L-Glutamate [extracellular space] + H2O [cytosol] -> ADP [cytosol] + L-Glutamate [cytosol] + H+ [cytosol] + Phosphate [cytosol]
   Genes: AGLDBDBL_00132 or AGLDBDBL_01125 or AGLDBDBL_01393 or (AGLDBDBL_02485 and AGLDBDBL_02486)

59. L glutamate transport via proton symport  reversible (GLUt2r)
   L-Glutamate [extracellular space] + H+ [extracellular space] -> L-Glutamate [cytosol] + H+ [cytosol]
   Genes: AGLDBDBL_00541 or AGLDBDBL_02468

60. Na+/glutamate symport (GLUt4)
   L-Glutamate [extracellular space] + Sodium [extracellular space] -> L-Glutamate [cytosol] + Sodium [cytosol]
   Genes: AGLDBDBL_00541 or AGLDBDBL_02450 or AGLDBDBL_02468

61. Glycine betaine transport via ABC system (GLYBabc)
   ATP [cytosol] + Glycine betaine [extracellular space] + H2O [cytosol] -> ADP [cytosol] + Glycine betaine [cytosol] + H+ [cytosol] + Phosphate [cytosol]
   Genes: AGLDBDBL_00286 or AGLDBDBL_01234 or AGLDBDBL_01369 or (AGLDBDBL_01232 and AGLDBDBL_01234)

62. Glycine betaine transport via proton symport, reversible (GLYBt2r)
   Glycine betaine [extracellular space] + H+ [extracellular space] -> Glycine betaine [cytosol] + H+ [cytosol]
   Genes: AGLDBDBL_00373 or AGLDBDBL_01839

63. Glycerol-3-phosphate : phosphate antiporter (GLYC3Pt6)
   Glycerol 3-phosphate [extracellular space] + Phosphate [cytosol] -> Glycerol 3-phosphate [cytosol] + Phosphate [extracellular space]
   Genes: AGLDBDBL_02226 or AGLDBDBL_02245

64. Gly-Cys ABC transporters (GLYCYSabc)
   ATP [cytosol] + Gly-Cys [extracellular space] + H2O [cytosol] -> ADP [cytosol] + Gly-Cys [cytosol] + Phosphate [cytosol]
   Genes: AGLDBDBL_00282

65. Dipeptide transport via ABC system gly-gln (GLYGLNtr)
   ATP [cytosol] + Gly-Gln [extracellular space] + H2O [cytosol] -> ADP [cytosol] + Gly-Gln [cytosol] + H+ [cytosol] + Phosphate [cytosol]
   Genes: AGLDBDBL_00282

66. Tripeptide transport (GLYGLYGLNtr)
   ATP [cytosol] + Glycine-glycine-glutamine tripeptide [extracellular space] + H2O [cytosol] -> ADP [cytosol] + Glycine-glycine-glutamine tripeptide [cytosol] + H+ [cytosol] + Phosphate [cytosol]
   Genes: AGLDBDBL_00282

67. Gly-Leu ABC transporters (GLYLEUtr)
   ATP [cytosol] + Gly-Leu [extracellular space] + H2O [cytosol] -> ADP [cytosol] + Gly-Leu [cytosol] + Phosphate [cytosol]
   Genes: AGLDBDBL_00282

68. Dipeptide transport via ABC system gly-met (GLYMETtr)
   ATP [cytosol] + Gly-Met [extracellular space] + H2O [cytosol] -> ADP [cytosol] + Gly-Met [cytosol] + H+ [cytosol] + Phosphate [cytosol]
   Genes: AGLDBDBL_00282

69. Gly-Phe ABC transporters (GLYPHEtr)
   ATP [cytosol] + Gly-Phe [extracellular space] + H2O [cytosol] -> ADP [cytosol] + Gly-Phe [cytosol] + Phosphate [cytosol]
   Genes: AGLDBDBL_00282

70. Gly-Try ABC transporters (GLYTYRabc)
   ATP [cytosol] + Gly-Tyr [extracellular space] + H2O [cytosol] -> ADP [cytosol] + Gly-Tyr [cytosol] + Phosphate [cytosol]
   Genes: AGLDBDBL_00282

71. Glutathione transport (GTHRDt2_1)
   ATP [cytosol] + Reduced glutathione [extracellular space] + H2O [cytosol] -> ADP [cytosol] + Reduced glutathione [cytosol] + H+ [cytosol] + Phosphate [cytosol]
   Genes: AGLDBDBL_01416 or (AGLDBDBL_01666 and AGLDBDBL_01667) or (AGLDBDBL_01667 and AGLDBDBL_02485)

72. H2s transport (diffusion) (H2St1)
   Hydrogen sulfide [cytosol] <-> Hydrogen sulfide [extracellular space]
   Genes: none (spontaneous)

73. Hexadecanoate transport via proton symport (HDCAt2pp)
   H+ [periplasm] + Hexadecanoate (n-C16:0) [periplasm] -> H+ [cytosol] + Hexadecanoate (n-C16:0) [cytosol]

74. Heme transport via ABC system (HEMEti), EC 3.6.3.41
   ATP [cytosol] + H2O [cytosol] + Protoheme [extracellular space] -> ADP [cytosol] + H+ [cytosol] + Protoheme [cytosol] + Phosphate [cytosol]
   Genes: (AGLDBDBL_02065 and AGLDBDBL_02286 and AGLDBDBL_02607 and AGLDBDBL_02608) or (AGLDBDBL_02286 and AGLDBDBL_02607 and AGLDBDBL_02608 and AGLDBDBL_02609 and AGLDBDBL_02610)

75. L-histidine transport via ABC system (HISabc), EC 3.6.3.21
   ATP [cytosol] + H2O [cytosol] + L-Histidine [extracellular space] -> ADP [cytosol] + H+ [cytosol] + L-Histidine [cytosol] + Phosphate [cytosol]
   Genes: AGLDBDBL_00132 or AGLDBDBL_01125 or AGLDBDBL_02196

76. L histidine reversible transport via proton symport (HISt2r)
   H+ [extracellular space] + L-Histidine [extracellular space] -> H+ [cytosol] + L-Histidine [cytosol]
   Genes: AGLDBDBL_01938

77. Hydroxymethl pyrimidine phosphate ABC transport (HMPPtr)
   4-Amino-5-hydroxymethyl-2-methylpyrimidine [extracellular space] + ATP [cytosol] + H2O [cytosol] -> 4-Amino-5-hydroxymethyl-2-methylpyrimidine [cytosol] + ADP [cytosol] + H+ [cytosol] + Phosphate [cytosol]
   Genes: (AGLDBDBL_01416 and AGLDBDBL_02356) or (AGLDBDBL_02356 and AGLDBDBL_02357) or (AGLDBDBL_01416 and AGLDBDBL_02356 and AGLDBDBL_02358) or (AGLDBDBL_02356 and AGLDBDBL_02357 and AGLDBDBL_02358)

78. Ydroxyphenylacetate transport in via proton symporter (HPACt2r)
   4-Hydroxyphenylacetate [extracellular space] + H+ [extracellular space] -> 4-Hydroxyphenylacetate [cytosol] + H+ [cytosol]

79. Hydroquinone transport inout via proton symport (HQNt6)
   H+ [extracellular space] + Hydroquinone [extracellular space] <-> H+ [cytosol] + Hydroquinone [cytosol]

80. L-isoleucine transport via ABC system (ILEabc)
   ATP [cytosol] + H2O [cytosol] + L-Isoleucine [extracellular space] -> ADP [cytosol] + H+ [cytosol] + L-Isoleucine [cytosol] + Phosphate [cytosol]
   Genes: AGLDBDBL_00132 or AGLDBDBL_01125

81. L isoleucine reversible transport via proton symport (ILEt2r)
   H+ [extracellular space] + L-Isoleucine [extracellular space] -> H+ [cytosol] + L-Isoleucine [cytosol]
   Genes: AGLDBDBL_01435 or AGLDBDBL_02236 or AGLDBDBL_02794

82. Inosine transport in via proton symport (INSt2)
   H+ [extracellular space] + Inosine [extracellular space] -> H+ [cytosol] + Inosine [cytosol]
   Genes: AGLDBDBL_02388

83. L-leucine transport via ABC system (LEUabc)
   ATP [cytosol] + H2O [cytosol] + L-Leucine [extracellular space] -> ADP [cytosol] + H+ [cytosol] + L-Leucine [cytosol] + Phosphate [cytosol]
   Genes: AGLDBDBL_00132 or AGLDBDBL_01125

84. L-leucine transport in via sodium symport (LEUt4rpp)
   L-Leucine [periplasm] + Sodium [periplasm] <-> L-Leucine [cytosol] + Sodium [cytosol]

85. L leucine reversible transport via proton symport (LEUt2r)
   H+ [extracellular space] + L-Leucine [extracellular space] -> H+ [cytosol] + L-Leucine [cytosol]
   Genes: AGLDBDBL_01435 or AGLDBDBL_02236 or AGLDBDBL_02451 or AGLDBDBL_02794

86. Lipoate transport via proton symport (LIPOPBt)
   H+ [extracellular space] + Lipoate [extracellular space] -> H+ [cytosol] + Lipoate [cytosol]
   Genes: AGLDBDBL_00026

87. Tripeptide transport (LYSGLUGLYtr)
   ATP [cytosol] + H2O [cytosol] + Lysine-glutamine-glycine tripeptide [extracellular space] -> ADP [cytosol] + H+ [cytosol] + Lysine-glutamine-glycine tripeptide [cytosol] + Phosphate [cytosol]
   Genes: AGLDBDBL_00282